# Biosynthesis of unsaturated fatty acids - Pseudomonas aeruginosa B18
KEGG pathway sech01040
Organism: Pseudomonas aeruginosa B18 (Prokaryotes > Bacteria > other Gammaproteobacteria > Pseudomonas)
The steps and any description are KEGG's general ones. This genome's genes are matched to them by orthology.
Class: Metabolism > Lipid metabolism

## Reactions
  Palmitoyl-CoA => Hexadecanoic acid. Palmitoyl-CoA + H2O <=> CoA + Hexadecanoic acid (R01274, EC 3.1.2.2, 3.1.2.20, 3.1.2.-). Catalysed by acyl-CoA thioesterase I: B18_27235; acyl-CoA thioesterase II: B18_02750; acyl-CoA thioesterase: B18_08915.
  Stearoyl-CoA => Oleoyl-CoA. Stearoyl-CoA + 2 Ferrocytochrome b5 + Oxygen + 2 H+ <=> Oleoyl-CoA + 2 Ferricytochrome b5 + 2 H2O (R02222, EC 1.14.19.1). Catalysed by stearoyl-CoA desaturase (Delta-9 desaturase): B18_06465.
  Links Stearoyl-CoA and Oleoyl-CoA. Stearoyl-CoA + NADPH + H+ + Oxygen <=> Oleoyl-CoA + NADP+ + 2 H2O (R12048, EC 1.14.19.-). Catalysed by NADPH-dependent stearoyl-CoA 9-desaturase: B18_11420; stearoyl-CoA 9-desaturase NADPH oxidoreductase: B18_11415.
  Palmitoyl-CoA => Palmitoleoyl-CoA. Palmitoyl-CoA + 2 Ferrocytochrome b5 + Oxygen + 2 H+ <=> Palmitoleoyl-CoA + 2 Ferricytochrome b5 + 2 H2O (R12173, EC 1.14.19.1). Catalysed by stearoyl-CoA desaturase (Delta-9 desaturase): B18_06465.
